Polyketide sugar unit biosynthesis in Synechococcus sp. (strain WH8102)
Subsystem of Path2Models BMID000000142026, a genome-scale metabolic model of Synechococcus sp. (strain WH8102). It holds 4 reactions and 5 genes.
The model assigns no subsystems; reactions are grouped by the KEGG pathway of their KEGG reaction, so a group may be only a fragment of its pathway. Arrows are two-way because the pipeline did not curate directions.

1. dTDP-6-deoxy-L-talose:NADP+ 4-oxidoreductase, EC 1.1.1.133, 1.1.1.134
   H(+) + dTDP-4-dehydro-6-deoxy-L-mannose(2-) + NADPH <-> NADP(+) + dTDP-6-deoxy-beta-L-mannose  (intracellular)
   Genes: SYNW0647

2. dTDP-4-dehydro-6-deoxy-D-glucose 3,5-epimerase, EC 5.1.3.13
   dTDP-4-dehydro-6-deoxy-L-mannose(2-) <-> dTDP-4-dehydro-6-deoxy-alpha-D-glucose  (intracellular)
   Genes: SYNW0648

3. dTDPglucose 4,6-hydro-lyase, EC 4.2.1.46
   H2O + dTDP-4-dehydro-6-deoxy-alpha-D-glucose <-> dTDP-alpha-D-glucose  (intracellular)
   Genes: SYNW0198 or SYNW0646

4. dTTP:alpha-D-glucose-1-phosphate thymidylyltransferase, EC 2.7.7.24, 2.7.7.33
   H(+) + diphosphate(3-) + dTDP-alpha-D-glucose <-> H(+) + dTTP(3-) + alpha-D-glucose 1-phosphate(2-)  (intracellular)
   Genes: SYNW0649